octane oxidation in an organism or community that the file does not name
Subsystem of MAG1 (Sahak212/metabolic_models), a genome-scale metabolic model of an organism or community that the file does not name. It holds 56 reactions and 4 genes.

- H2O + NADP + 2,5-Dioxopentanoate <-> 2 H+ + 2-Oxoglutarate + NADPH in the cytosol. 2,5-dioxopentanoate:NADP+ 5-oxidoreductase (EC 1.2.1.3, 1.1.1.70), encoded by gnl_Prokka_MAG1_2_1930225_1931640.
- H2O + NAD + Acetaldehyde -> 2 H+ + NADH + Acetate in the cytosol. Acetaldehyde:NAD+ oxidoreductase (EC 1.2.1.3, 1.1.1.70), encoded by gnl_Prokka_MAG1_2_1930225_1931640.
- 2 H+ + NADH + beta-Alanine <-> H2O + NAD + 3-Aminopropanal in the cytosol. 3-aminopropanal:NAD+ oxidoreductase (EC 1.2.1.3, 1.1.1.70), encoded by gnl_Prokka_MAG1_2_1930225_1931640.
- ATP + CoA + Butyrate -> H+ + AMP + PPi + Butyryl-CoA in the cytosol. Butanoate:CoA ligase (AMP-forming) (EC 6.2.1.2, 6.2.1.3), encoded by gnl_Prokka_MAG1_2_134126_135658 or gnl_Prokka_MAG1_2_452931_451399 or gnl_Prokka_MAG1_2_1581717_1583207.
- ATP + CoA + Palmitate -> H+ + AMP + PPi + Palmitoyl-CoA in the cytosol. Palmitate:CoA ligase (AMP-forming) (EC 6.2.1.2, 6.2.1.3), encoded by gnl_Prokka_MAG1_2_134126_135658 or gnl_Prokka_MAG1_2_452931_451399 or gnl_Prokka_MAG1_2_1581717_1583207.
- H2O + NAD + D-Glyceraldehyde -> 2 H+ + NADH + Glycerate in the cytosol. D-Glyceraldehyde:NAD+ oxidoreductase (EC 1.2.1.3, 1.1.1.70), encoded by gnl_Prokka_MAG1_2_1930225_1931640.
- H2O + NADP + 4-Aminobutanal -> 2 H+ + NADPH + GABA in the cytosol. 4-Aminobutyraldehyde:NAD+ oxidoreductase (EC 1.2.1.3, 1.1.1.70), encoded by gnl_Prokka_MAG1_2_1930225_1931640.
- H2O + NAD + 4-Aminobutanal -> 2 H+ + NADH + GABA in the cytosol. 4-aminobutanal:NAD+ 1-oxidoreductase (EC 1.2.1.3, 1.1.1.70), encoded by gnl_Prokka_MAG1_2_1930225_1931640.
- H2O + NAD + Indoleacetaldehyde <-> 2 H+ + NADH + Indoleacetate in the cytosol. Indole-3-acetaldehyde:NAD+ oxidoreductase (EC 1.2.1.3, 1.1.1.70), encoded by gnl_Prokka_MAG1_2_1930225_1931640.
- H2O + NAD + 2-Propyn-1-al <-> 2 H+ + NADH + Propynoate in the cytosol. 2-Propyn-1-al:NAD+ oxidoreductase (EC 1.2.1.3, 1.1.1.70), encoded by gnl_Prokka_MAG1_2_1930225_1931640.
- 2 H2O + NAD + Glucurone -> 3 H+ + NADH + D-Glucarate in the cytosol. D-Glucuronolactone:NAD+ oxidoreductase (EC 1.2.1.3, 1.1.1.70), encoded by gnl_Prokka_MAG1_2_1930225_1931640.
- H2O + NAD + 4-Trimethylammoniobutanal <-> 2 H+ + NADH + gamma-butyrobetaine in the cytosol. 4-Trimethylammoniobutanal:NAD+ 1-oxidoreductase (EC 1.2.1.3, 1.1.1.70), encoded by gnl_Prokka_MAG1_2_1930225_1931640.
- H2O + NAD + Protocatechuatealdehyde <-> 2 H+ + NADH + Homoprotocatechuate in the cytosol. 3,4-Dihydroxyphenylacetaldehyde:NAD+ oxidoreductase (EC 1.2.1.3, 1.1.1.70), encoded by gnl_Prokka_MAG1_2_1930225_1931640.
- H2O + NAD + 3-Oxo-2-methylpropanoate <-> 2 H+ + NADH + Methylmalonate in the cytosol. (S)-Methylmalonate semialdehyde:NAD+ oxidoreductase (EC 1.2.1.3, 1.1.1.70), encoded by gnl_Prokka_MAG1_2_1930225_1931640.
- H2O + NAD + Imidazole acetaldehyde <-> 2 H+ + NADH + 4-Imidazoleacetate in the cytosol. Imidazole acetaldehyde:NAD+ oxidoreductase (EC 1.2.1.3, 1.1.1.70), encoded by gnl_Prokka_MAG1_2_1930225_1931640.
- H2O + NAD + 3alpha,7alpha-Dihydroxy-5beta-cholestan-26-al <-> 2 H+ + NADH + 3alpha,7alpha-Dihydroxy-5beta-cholestanate in the cytosol. 3alpha,7alpha-Dihydroxy-5beta-cholestan-26-al:NAD+ oxidoreductase (EC 1.2.1.3, 1.1.1.70), encoded by gnl_Prokka_MAG1_2_1930225_1931640.
- H2O + NAD + 3,4-Dihydroxymandelaldehyde <-> 2 H+ + NADH + Dihydroxymandelic acid in the cytosol. 3,4-Dihydroxymandelaldehyde:NAD+ oxidoreductase (EC 1.2.1.3, 1.1.1.70), encoded by gnl_Prokka_MAG1_2_1930225_1931640.
- H2O + NAD + 3-Methoxy-4-hydroxyphenylglycolaldehyde <-> 2 H+ + NADH + Vanillylmandelic acid in the cytosol. 3-Methoxy-4-hydroxyphenylglycolaldehyde:NAD+ oxidoreductase (EC 1.2.1.3, 1.1.1.70), encoded by gnl_Prokka_MAG1_2_1930225_1931640.
- H2O + NAD + 5-Hydroxyindoleacetaldehyde <-> 2 H+ + NADH + 5-Hydroxyindoleacetate in the cytosol. 5-Hydroxyindoleacetaldehyde:NAD+ oxidoreductase (EC 1.2.1.3, 1.1.1.70), encoded by gnl_Prokka_MAG1_2_1930225_1931640.
- H2O + NAD + N4-Acetylaminobutanal <-> 2 H+ + NADH + 4-Acetamidobutanoate in the cytosol. N4-Acetylaminobutanal:NAD+ oxidoreductase (EC 1.2.1.3, 1.1.1.70), encoded by gnl_Prokka_MAG1_2_1930225_1931640.
- H2O + NAD + 2-Chloroethanal <-> 2 H+ + NADH + Chloroacetic acid in the cytosol. Chloroacetaldehyde:NAD+ oxidoreductase (EC 1.2.1.3, 1.1.1.70), encoded by gnl_Prokka_MAG1_2_1930225_1931640.
- H2O + NAD + Perillaldehyde <-> 2 H+ + NADH + Perillic acid in the cytosol. Aldehyde:NAD+ oxidoreductase (EC 1.2.1.3, 1.1.1.70), encoded by gnl_Prokka_MAG1_2_1930225_1931640.
- ATP + CoA + fa1 -> AMP + PPi + fa1coa in the cytosol. FACOAL140(ISO) (EC 6.2.1.2, 6.2.1.3), encoded by gnl_Prokka_MAG1_2_134126_135658 or gnl_Prokka_MAG1_2_452931_451399 or gnl_Prokka_MAG1_2_1581717_1583207.
- ATP + CoA + fa4 -> AMP + PPi + fa4coa in the cytosol. FACOAL150(anteiso) (EC 6.2.1.2, 6.2.1.3), encoded by gnl_Prokka_MAG1_2_134126_135658 or gnl_Prokka_MAG1_2_452931_451399 or gnl_Prokka_MAG1_2_1581717_1583207.
- ATP + CoA + fa3 -> AMP + PPi + fa3coa in the cytosol. FACOAL150(ISO) (EC 6.2.1.2, 6.2.1.3), encoded by gnl_Prokka_MAG1_2_134126_135658 or gnl_Prokka_MAG1_2_452931_451399 or gnl_Prokka_MAG1_2_1581717_1583207.
- ATP + CoA + fa6 -> AMP + PPi + fa6coa in the cytosol. FACOAL160(ISO) (EC 6.2.1.2, 6.2.1.3), encoded by gnl_Prokka_MAG1_2_134126_135658 or gnl_Prokka_MAG1_2_452931_451399 or gnl_Prokka_MAG1_2_1581717_1583207.
- ATP + CoA + fa12 -> AMP + PPi + fa12coa in the cytosol. FACOAL170(anteiso) (EC 6.2.1.2, 6.2.1.3), encoded by gnl_Prokka_MAG1_2_134126_135658 or gnl_Prokka_MAG1_2_452931_451399 or gnl_Prokka_MAG1_2_1581717_1583207.
- ATP + CoA + fa11 -> AMP + PPi + fa11coa in the cytosol. FACOAL170(ISO) (EC 6.2.1.2, 6.2.1.3), encoded by gnl_Prokka_MAG1_2_134126_135658 or gnl_Prokka_MAG1_2_452931_451399 or gnl_Prokka_MAG1_2_1581717_1583207.
- ATP + CoA + Myristic acid -> H+ + AMP + PPi + Myristoyl-CoA in the cytosol. acyl-coenzyme A ligase (EC 6.2.1.2, 6.2.1.3), encoded by gnl_Prokka_MAG1_2_134126_135658 or gnl_Prokka_MAG1_2_452931_451399 or gnl_Prokka_MAG1_2_1581717_1583207.
- ATP [cytosol] + CoA [cytosol] + H+ [extracellular space] + Decanoate [extracellular space] -> 2 H+ [cytosol] + AMP [cytosol] + PPi [cytosol] + Decanoyl-CoA [cytosol]. fatty-acid-CoA ligase (decanoate transport via vectoral Co-A coupling) (EC 6.2.1.2, 6.2.1.3), encoded by gnl_Prokka_MAG1_2_134126_135658 or gnl_Prokka_MAG1_2_452931_451399 or gnl_Prokka_MAG1_2_1581717_1583207.
- ATP [cytosol] + CoA [cytosol] + H+ [extracellular space] + ddca [extracellular space] -> 2 H+ [cytosol] + AMP [cytosol] + PPi [cytosol] + Lauroyl-CoA [cytosol]. fatty-acid-CoA ligase (dodecanoate transport via vectoral Co-A coupling) (EC 6.2.1.2, 6.2.1.3), encoded by gnl_Prokka_MAG1_2_134126_135658 or gnl_Prokka_MAG1_2_452931_451399 or gnl_Prokka_MAG1_2_1581717_1583207.
- ATP [cytosol] + CoA [cytosol] + H+ [extracellular space] + Myristic acid [extracellular space] -> 2 H+ [cytosol] + AMP [cytosol] + PPi [cytosol] + Myristoyl-CoA [cytosol]. fatty-acid-CoA ligase (tetradecanoate transport via vectoral Co-A coupling) (EC 6.2.1.2, 6.2.1.3), encoded by gnl_Prokka_MAG1_2_134126_135658 or gnl_Prokka_MAG1_2_452931_451399 or gnl_Prokka_MAG1_2_1581717_1583207.
- ATP [cytosol] + CoA [cytosol] + H+ [extracellular space] + tetradecenoate [extracellular space] -> H+ [cytosol] + AMP [cytosol] + PPi [cytosol] + Tetradecenoyl-CoA [cytosol]. fatty-acid-CoA ligase (tetradecenoate transport via vectoral Co-A coupling) (EC 6.2.1.2, 6.2.1.3), encoded by gnl_Prokka_MAG1_2_134126_135658 or gnl_Prokka_MAG1_2_452931_451399 or gnl_Prokka_MAG1_2_1581717_1583207.
- ATP [cytosol] + CoA [cytosol] + H+ [extracellular space] + Palmitate [extracellular space] -> 2 H+ [cytosol] + AMP [cytosol] + PPi [cytosol] + Palmitoyl-CoA [cytosol]. fatty-acid-CoA ligase (hexadecanoate transport via vectoral Co-A coupling) (EC 6.2.1.2, 6.2.1.3), encoded by gnl_Prokka_MAG1_2_134126_135658 or gnl_Prokka_MAG1_2_452931_451399 or gnl_Prokka_MAG1_2_1581717_1583207.
- ATP [cytosol] + CoA [cytosol] + H+ [extracellular space] + hexadecenoate [extracellular space] -> H+ [cytosol] + AMP [cytosol] + PPi [cytosol] + Hexadecenoyl-CoA [cytosol]. fatty-acid-CoA ligase (hexadecenoate transport via vectoral Co-A coupling) (EC 6.2.1.2, 6.2.1.3), encoded by gnl_Prokka_MAG1_2_134126_135658 or gnl_Prokka_MAG1_2_452931_451399 or gnl_Prokka_MAG1_2_1581717_1583207.
- ATP [cytosol] + CoA [cytosol] + H+ [extracellular space] + ocdca [extracellular space] -> 2 H+ [cytosol] + AMP [cytosol] + PPi [cytosol] + strcoa [cytosol]. fatty-acid-CoA ligase (octadecanoate transport via vectoral Co-A coupling) (EC 6.2.1.2, 6.2.1.3), encoded by gnl_Prokka_MAG1_2_134126_135658 or gnl_Prokka_MAG1_2_452931_451399 or gnl_Prokka_MAG1_2_1581717_1583207.
- ATP [cytosol] + CoA [cytosol] + H+ [extracellular space] + octadecenoate [extracellular space] -> H+ [cytosol] + AMP [cytosol] + PPi [cytosol] + Octadecenoyl-CoA [cytosol]. fatty-acid-CoA ligase (octadecenoate transport via vectoral Co-A coupling) (EC 6.2.1.2, 6.2.1.3), encoded by gnl_Prokka_MAG1_2_134126_135658 or gnl_Prokka_MAG1_2_452931_451399 or gnl_Prokka_MAG1_2_1581717_1583207.
- ATP [cytosol] + CoA [cytosol] + H+ [extracellular space] + Hexanoate [extracellular space] -> 2 H+ [cytosol] + AMP [cytosol] + PPi [cytosol] + Hexanoyl-CoA [cytosol]. fatty-acid-CoA ligase (hexanoate transport via vectoral Co-A coupling) (EC 6.2.1.2, 6.2.1.3), encoded by gnl_Prokka_MAG1_2_134126_135658 or gnl_Prokka_MAG1_2_452931_451399 or gnl_Prokka_MAG1_2_1581717_1583207.
- ATP [cytosol] + CoA [cytosol] + H+ [extracellular space] + octanoate [extracellular space] -> 2 H+ [cytosol] + AMP [cytosol] + PPi [cytosol] + Octanoyl-CoA [cytosol]. fatty-acid-CoA ligase (octanoate transport via vectoral Co-A coupling) (EC 6.2.1.2, 6.2.1.3), encoded by gnl_Prokka_MAG1_2_134126_135658 or gnl_Prokka_MAG1_2_452931_451399 or gnl_Prokka_MAG1_2_1581717_1583207.
- ATP + CoA + octadecynoate -> AMP + PPi + Octadecynoyl-CoA in the cytosol. fatty-acid--CoA ligase (octadecynoate) (EC 6.2.1.2, 6.2.1.3), encoded by gnl_Prokka_MAG1_2_134126_135658 or gnl_Prokka_MAG1_2_452931_451399 or gnl_Prokka_MAG1_2_1581717_1583207.
- ATP + CoA + ocdca -> H+ + AMP + PPi + strcoa in the cytosol. acyl-coenzyme A ligase (EC 6.2.1.2, 6.2.1.3), encoded by gnl_Prokka_MAG1_2_134126_135658 or gnl_Prokka_MAG1_2_452931_451399 or gnl_Prokka_MAG1_2_1581717_1583207.
- ATP + CoA + ddca -> H+ + AMP + PPi + Lauroyl-CoA in the cytosol. acyl-coenzyme A ligase (EC 6.2.1.2, 6.2.1.3), encoded by gnl_Prokka_MAG1_2_134126_135658 or gnl_Prokka_MAG1_2_452931_451399 or gnl_Prokka_MAG1_2_1581717_1583207.
- ATP + CoA + Decanoate -> H+ + AMP + PPi + Decanoyl-CoA in the cytosol. fatty-acid--CoA ligase (decanoate), peroxisomal (EC 6.2.1.2, 6.2.1.3), encoded by gnl_Prokka_MAG1_2_134126_135658 or gnl_Prokka_MAG1_2_452931_451399 or gnl_Prokka_MAG1_2_1581717_1583207.
- H2O + NAD + octanal <-> 2 H+ + NADH + octanoate in the cytosol. 1-octanal dehydrogenase (NAD+) (EC 1.2.1.3, 1.1.1.70), encoded by gnl_Prokka_MAG1_2_1930225_1931640.
- ATP + CoA + octanoate -> H+ + AMP + PPi + Octanoyl-CoA in the cytosol. octanoyl-CoA ligase (EC 6.2.1.2, 6.2.1.3), encoded by gnl_Prokka_MAG1_2_134126_135658 or gnl_Prokka_MAG1_2_452931_451399 or gnl_Prokka_MAG1_2_1581717_1583207.
- H2O + NAD + 1-Octanal <-> 2 H+ + NADH + octanoate in the cytosol. fatty aldehyde dehydrogenase (EC 1.2.1.3, 1.1.1.70), encoded by gnl_Prokka_MAG1_2_1930225_1931640.
- ATP + CoA + Fatty acid (Iso-C16:1) <-> H+ + AMP + PPi + Iso-C16:1 CoA in the cytosol. fatty-acid--CoA ligase (Iso-C16:1) (EC 6.2.1.2, 6.2.1.3), encoded by gnl_Prokka_MAG1_2_134126_135658 or gnl_Prokka_MAG1_2_452931_451399 or gnl_Prokka_MAG1_2_1581717_1583207.
- ATP + CoA + Fatty acid (Anteiso-C17:1) <-> H+ + AMP + PPi + Anteiso-C17:1 CoA in the cytosol. fatty-acid--CoA ligase (anteiso-C17:1) (EC 6.2.1.2, 6.2.1.3), encoded by gnl_Prokka_MAG1_2_134126_135658 or gnl_Prokka_MAG1_2_452931_451399 or gnl_Prokka_MAG1_2_1581717_1583207.
- ATP + CoA + Fatty acid (Iso-C17:1) <-> H+ + AMP + PPi + Iso-C17:1 CoA in the cytosol. fatty-acid--CoA ligase (Iso-C17:1) (EC 6.2.1.2, 6.2.1.3), encoded by gnl_Prokka_MAG1_2_134126_135658 or gnl_Prokka_MAG1_2_452931_451399 or gnl_Prokka_MAG1_2_1581717_1583207.
- ATP + CoA + fa1 -> AMP + PPi + Iso-C14:0 CoA in the cytosol. fatty-acid--CoA ligase (Iso-C14:0) (EC 6.2.1.2, 6.2.1.3), encoded by gnl_Prokka_MAG1_2_134126_135658 or gnl_Prokka_MAG1_2_452931_451399 or gnl_Prokka_MAG1_2_1581717_1583207.
- ATP + CoA + fa4 -> AMP + PPi + Anteiso-C15:0 CoA in the cytosol. fatty-acid--CoA ligase (anteiso-C15:0) (EC 6.2.1.2, 6.2.1.3), encoded by gnl_Prokka_MAG1_2_134126_135658 or gnl_Prokka_MAG1_2_452931_451399 or gnl_Prokka_MAG1_2_1581717_1583207.
- ATP + CoA + fa3 -> AMP + PPi + Iso-C15:0 CoA in the cytosol. fatty-acid--CoA ligase (Iso-C15:0) (EC 6.2.1.2, 6.2.1.3), encoded by gnl_Prokka_MAG1_2_134126_135658 or gnl_Prokka_MAG1_2_452931_451399 or gnl_Prokka_MAG1_2_1581717_1583207.
- ATP + CoA + fa6 -> AMP + PPi + Iso-C16:0 CoA in the cytosol. fatty-acid--CoA ligase (Iso-C16:0) (EC 6.2.1.2, 6.2.1.3), encoded by gnl_Prokka_MAG1_2_134126_135658 or gnl_Prokka_MAG1_2_452931_451399 or gnl_Prokka_MAG1_2_1581717_1583207.
- ATP + CoA + fa11 -> AMP + PPi + Iso-C17:0 CoA in the cytosol. fatty-acid--CoA ligase (Iso-C17:0) (EC 6.2.1.2, 6.2.1.3), encoded by gnl_Prokka_MAG1_2_134126_135658 or gnl_Prokka_MAG1_2_452931_451399 or gnl_Prokka_MAG1_2_1581717_1583207.
- ATP + CoA + Oleate -> H+ + AMP + PPi + cis-octadec-9-enoyl-coa in the cytosol. acyl coa transferase (c18:1(c9)) (EC 6.2.1.2, 6.2.1.3), encoded by gnl_Prokka_MAG1_2_134126_135658 or gnl_Prokka_MAG1_2_452931_451399 or gnl_Prokka_MAG1_2_1581717_1583207.
- H2O + NAD + 3-Butyn-1-al <-> 2 H+ + NADH + 3-Butynoate in the cytosol. 3-Butyn-1-al:NAD+ oxidoreductase (EC 1.2.1.3, 1.1.1.70), encoded by gnl_Prokka_MAG1_2_1930225_1931640.